Achromobacter xylosoxidans GCA_001558915.2 (cristalzucsd/Achromobacter_xylosoxidans): Glycerophospholipid metabolism (part 1 of 2)
Organism: Achromobacter xylosoxidans
159 reactions and 32 genes.
The model file names no subsystems; reactions are grouped by the subsystem or pathway that their identifiers have in BiGG, VMH, KEGG or MetaCyc, so a group may be only a fragment of its pathway.

- Sn-Glycero-3-phosphocholine + H2O => H+ + Glycerol 3-phosphate + Choline in the cytoplasm. Glycerophosphodiester phosphodiesterase (Glycerophosphocholine) (EC 3.1.4.46, 3.1.4.2), encoded by G_AVC42978__46__1.
- Glycerol 3-phosphate + CDP-1,2-dioctadecanoylglycerol => H+ + CMP + Phosphatidylglycerophosphate (dioctadecanoyl, n-C18:0) in the cytoplasm. Phosphatidylglycerol synthase (n-C18:0) (EC 2.7.8.5), encoded by G_AMG45677__46__1.
- H2O + Phosphatidylglycerophosphate (dioctadecanoyl, n-C18:0) => Phosphate + Phosphatidylglycerol (dioctadecanoyl, n-C18:0) in the cytoplasm. Phosphatidylglycerol phosphate phosphatase (n-C18:0) (EC 3.1.3.27), encoded by G_AMG44977__46__1.
- Glycerol 3-phosphate + Cis-tetradec-7-enoyl-[acyl-carrier protein] (n-C14:1) => 1-tetradec-7-enoyl-sn-glycerol 3-phosphate + Acyl carrier protein in the cytoplasm. Glycerol-3-phosphate acyltransferase (C14:1) (EC 2.3.1.15), encoded by G_AMG47756__46__1.
- Cis-tetradec-7-enoyl-[acyl-carrier protein] (n-C14:1) + 1-tetradec-7-enoyl-sn-glycerol 3-phosphate => 1,2-ditetradec-7-enoyl-sn-glycerol 3-phosphate + Acyl carrier protein in the cytoplasm. 1-tetradec-7-enoyl-sn-glycerol 3-phosphate O-acyltransferase (n-C14:1) (EC 2.3.1.51), encoded by G_AMG43770__46__1 or G_AMG43534__46__1.
- H+ + 1,2-ditetradec-7-enoyl-sn-glycerol 3-phosphate + CTP => CDP-1,2-ditetradec-7-enoylglycerol + Diphosphate in the cytoplasm. CDP-diacylglycerol synthetase (n-C14:1) (EC 2.7.7.41), encoded by G_AMG47015__46__1.
- Glycerol 3-phosphate + CDP-1,2-ditetradec-7-enoylglycerol => Phosphatidylglycerophosphate (ditetradec-7-enoyl, n-C14:1) + H+ + CMP in the cytoplasm. Phosphatidylglycerol synthase (n-C14:1), encoded by G_AMG44365__46__1.
- Phosphatidylglycerophosphate (ditetradec-7-enoyl, n-C14:1) + H2O => Phosphate + Phosphatidylglycerol (ditetradec-7-enoyl, n-C14:1) in the cytoplasm. Phosphatidylglycerol phosphate phosphatase (n-C14:1), encoded by G_AMG44977__46__1.
- L-Serine + CDP-1,2-ditetradec-7-enoylglycerol => H+ + CMP + Phosphatidylserine (ditetradec-7-enoyl, n-C14:1) in the cytoplasm. Phosphatidylserine syntase (n-C14:1), encoded by G_AMG43289__46__1.
- H+ + Phosphatidylserine (ditetradec-7-enoyl, n-C14:1) => Phosphatidylethanolamine (ditetradec-7-enoyl, n-C14:1) + CO2 in the cytoplasm. Phosphatidylserine decarboxylase (n-C14:1), encoded by G_AMG46697__46__1.
- Glycerol 3-phosphate + Cis-octadec-11-enoyl-[acyl-carrier protein] (n-C18:1) => 1-octadec-11-enoyl-sn-glycerol 3-phosphate + Acyl carrier protein in the cytoplasm. Glycerol-3-phosphate acyltransferase (C18:1) (EC 2.3.1.15), encoded by G_AMG47756__46__1.
- 1-octadec-11-enoyl-sn-glycerol 3-phosphate + Cis-octadec-11-enoyl-[acyl-carrier protein] (n-C18:1) => 1,2-dioctadec-11-enoyl-sn-glycerol 3-phosphate + Acyl carrier protein in the cytoplasm. 1-octadec-7-enoyl-sn-glycerol 3-phosphate O-acyltransferase (n-C18:1) (EC 2.3.1.51), encoded by G_AMG43770__46__1 or G_AMG43534__46__1.
- H+ + 1,2-dioctadec-11-enoyl-sn-glycerol 3-phosphate + CTP => Diphosphate + CDP-1,2-dioctadec-11-enoylglycerol in the cytoplasm. CDP-diacylglycerol synthetase (n-C18:1) (EC 2.7.7.41), encoded by G_AMG47015__46__1.
- Glycerol 3-phosphate + CDP-1,2-dioctadec-11-enoylglycerol => H+ + CMP + Phosphatidylglycerophosphate (dioctadec-11-enoyl, n-C18:1) in the cytoplasm. Phosphatidylglycerol synthase (n-C18:1) (EC 2.7.8.5), encoded by G_AMG45677__46__1.
- H2O + Phosphatidylglycerophosphate (dioctadec-11-enoyl, n-C18:1) => Phosphate + Phosphatidylglycerol (dioctadec-11-enoyl, n-C18:1) in the cytoplasm. Phosphatidylglycerol phosphate phosphatase (n-C18:1) (EC 3.1.3.27), encoded by G_AMG44977__46__1.
- 2 S-Adenosyl-L-methionine + Phosphatidylglycerol (dioctadec-11-enoyl, n-C18:1) => 2 H+ + 2 S-Adenosyl-L-homocysteine + Cyclopropane phosphatidylglycerol (dioctadec-11,12-cyclo-anoyl, n-C18:0 cyclo) in the cytoplasm. Cyclopropane fatty acid synthase (Phosphatidylglycerol, n-C18:0) (EC 2.1.1.79), encoded by G_AMG48106__46__2 or G_AMG48052__46__2 or G_AMG45022__46__1.
- L-Serine + CDP-1,2-dioctadec-11-enoylglycerol => H+ + Phosphatidylserine (dioctadec-11-enoyl, n-C18:1) + CMP in the cytoplasm. Phosphatidylserine syntase (n-C18:1) (EC 2.7.8.8), encoded by G_AMG43289__46__1.
- H+ + Phosphatidylserine (dioctadec-11-enoyl, n-C18:1) => Phosphatidylethanolamine (dioctadec-11-enoyl, n-C18:1) + CO2 in the cytoplasm. Phosphatidylserine decarboxylase (n-C18:1) (EC 4.1.1.65), encoded by G_AMG46697__46__1.
- 2 S-Adenosyl-L-methionine + Phosphatidylethanolamine (dioctadec-11-enoyl, n-C18:1) => 2 H+ + 2 S-Adenosyl-L-homocysteine + Cyclopropane phosphatidylethanolamine (dioctadec-11,12-cyclo-anoyl, n-C18:0 cyclo) in the cytoplasm. Cyclopropane fatty acid synthase (Phosphatidylethanolamine, n-C18:0) (EC 2.1.1.79), encoded by G_AMG48106__46__2 or G_AMG48052__46__2 or G_AMG45022__46__1.
- Glycerol 3-phosphate + Myristoyl-ACP (n-C14:0ACP) => 1-tetradecanoyl-sn-glycerol 3-phosphate + Acyl carrier protein in the cytoplasm. Glycerol-3-phosphate acyltransferase (C14:0) (EC 2.3.1.15), encoded by G_AMG47760__46__1.
- 1-tetradecanoyl-sn-glycerol 3-phosphate + Myristoyl-ACP (n-C14:0ACP) => 1,2-ditetradecanoyl-sn-glycerol 3-phosphate + Acyl carrier protein in the cytoplasm. 1-tetradecanoyl-sn-glycerol 3-phosphate O-acyltransferase (n-C14:0) (EC 2.3.1.51), encoded by G_AMG43770__46__1 or G_AMG43534__46__1.
- H+ + CTP + 1,2-ditetradecanoyl-sn-glycerol 3-phosphate => CDP-1,2-ditetradecanoylglycerol + Diphosphate in the cytoplasm. CDP-diacylglycerol synthetase (n-C14:0) (EC 2.7.7.41), encoded by G_AMG47015__46__1.
- Glycerol 3-phosphate + CDP-1,2-ditetradecanoylglycerol => H+ + Phosphatidylglycerophosphate (ditetradecanoyl, n-C14:0) + CMP in the cytoplasm. Phosphatidylglycerol synthase (n-C14:0), encoded by G_AMG45677__46__1.
- Phosphatidylglycerophosphate (ditetradecanoyl, n-C14:0) + H2O => Phosphate + Phosphatidylglycerol (ditetradecanoyl, n-C14:0) in the cytoplasm. Phosphatidylglycerol phosphate phosphatase (n-C14:0), encoded by G_AMG44977__46__1.
- Glycerol 3-phosphate + Palmitoyl-ACP (n-C16:0ACP) => 1-hexadecanoyl-sn-glycerol 3-phosphate + Acyl carrier protein in the cytoplasm. Glycerol-3-phosphate acyltransferase (C16:0) (EC 2.3.1.15), encoded by G_AMG47756__46__1.
- 1-hexadecanoyl-sn-glycerol 3-phosphate + Palmitoyl-ACP (n-C16:0ACP) => 1,2-dihexadecanoyl-sn-glycerol 3-phosphate + Acyl carrier protein in the cytoplasm. 1-hexadecanoyl-sn-glycerol 3-phosphate O-acyltransferase (n-C16:0) (EC 2.3.1.51), encoded by G_AMG43770__46__1 or G_AMG43534__46__1.
- 1,2-dihexadecanoyl-sn-glycerol 3-phosphate + H+ + CTP => Diphosphate + CDP-1,2-dihexadecanoylglycerol in the cytoplasm. CDP-diacylglycerol synthetase (n-C16:0) (EC 2.7.7.41), encoded by G_AMG47015__46__1.
- Glycerol 3-phosphate + CDP-1,2-dihexadecanoylglycerol => H+ + Phosphatidylglycerophosphate (dihexadecanoyl, n-C16:0) + CMP in the cytoplasm. Phosphatidylglycerol synthase (n-C16:0) (EC 2.7.8.5), encoded by G_AMG45677__46__1.
- Phosphatidylglycerophosphate (dihexadecanoyl, n-C16:0) + H2O => Phosphate + Phosphatidylglycerol (dihexadecanoyl, n-C16:0) in the cytoplasm. Phosphatidylglycerol phosphate phosphatase (n-C16:0) (EC 3.1.3.27), encoded by G_AMG44977__46__1.
- L-Serine + CDP-1,2-dihexadecanoylglycerol => H+ + Phosphatidylserine (dihexadecanoyl, n-C16:0) + CMP in the cytoplasm. Phosphatidylserine syntase (n-C16:0) (EC 2.7.8.8), encoded by G_AMG43289__46__1.
- H+ + Phosphatidylserine (dihexadecanoyl, n-C16:0) => Phosphatidylethanolamine (dihexadecanoyl, n-C16:0) + CO2 in the cytoplasm. Phosphatidylserine decarboxylase (n-C16:0) (EC 4.1.1.65), encoded by G_AMG46697__46__1.
- Glycerol 3-phosphate + Cis-hexadec-9-enoyl-[acyl-carrier protein] (n-C16:1) => 1-hexadec-9-enoyl-sn-glycerol 3-phosphate + Acyl carrier protein in the cytoplasm. Glycerol-3-phosphate acyltransferase (C16:1) (EC 2.3.1.15), encoded by G_AMG47756__46__1.
- Cis-hexadec-9-enoyl-[acyl-carrier protein] (n-C16:1) + 1-hexadec-9-enoyl-sn-glycerol 3-phosphate => 1,2-dihexadec-9-enoyl-sn-glycerol 3-phosphate + Acyl carrier protein in the cytoplasm. 1-hexadec-7-enoyl-sn-glycerol 3-phosphate O-acyltransferase (n-C16:1) (EC 2.3.1.51), encoded by G_AMG43770__46__1 or G_AMG43534__46__1.
- H+ + CTP + 1,2-dihexadec-9-enoyl-sn-glycerol 3-phosphate => CDP-1,2-dihexadec-9-enoylglycerol + Diphosphate in the cytoplasm. CDP-diacylglycerol synthetase (n-C16:1) (EC 2.7.7.41), encoded by G_AMG47015__46__1.
- CDP-1,2-dihexadec-9-enoylglycerol + L-Serine => H+ + Phosphatidylserine (dihexadec-9-enoyl, n-C16:1) + CMP in the cytoplasm. Phosphatidylserine syntase (n-C16:1) (EC 2.7.8.8), encoded by G_AMG43289__46__1.
- H+ + Phosphatidylserine (dihexadec-9-enoyl, n-C16:1) => Phosphatidylethanolamine (dihexadec-9enoyl, n-C16:1) + CO2 in the cytoplasm. Phosphatidylserine decarboxylase (n-C16:1) (EC 4.1.1.65), encoded by G_AMG46697__46__1.
- 2 S-Adenosyl-L-methionine + Phosphatidylethanolamine (dihexadec-9enoyl, n-C16:1) => 2 H+ + Cyclopropane phosphatidylethanolamine (dihexadec-9,10-cyclo-anoyl, n-C16:0 cyclo) + 2 S-Adenosyl-L-homocysteine in the cytoplasm. Cyclopropane fatty acid synthase (Phosphatidylethanolamine, n-C16:0) (EC 2.1.1.79), encoded by G_AMG48106__46__2 or G_AMG48052__46__2 or G_AMG45022__46__1.
- CDP-1,2-dihexadec-9-enoylglycerol + Glycerol 3-phosphate => H+ + Phosphatidylglycerophosphate (dihexadec-9-enoyl, n-C16:1) + CMP in the cytoplasm. Phosphatidylglycerol synthase (n-C16:1) (EC 2.7.8.5), encoded by G_AMG45677__46__1.
- Phosphatidylglycerophosphate (dihexadec-9-enoyl, n-C16:1) + H2O => Phosphatidylglycerol (dihexadec-9-enoyl, n-C16:1) + Phosphate in the cytoplasm. Phosphatidylglycerol phosphate phosphatase (n-C16:1) (EC 3.1.3.27), encoded by G_AMG44977__46__1.
- Phosphatidylglycerol (dihexadec-9-enoyl, n-C16:1) + 2 S-Adenosyl-L-methionine => 2 H+ + 2 S-Adenosyl-L-homocysteine + Cyclopropane phosphatidylglycerol (dihexadec-9,10-cyclo-anoyl, n-C16:0 cyclo) in the cytoplasm. Cyclopropane fatty acid synthase (Phosphatidylglycerol, n-C16:0) (EC 2.1.1.79), encoded by G_AMG48106__46__2 or G_AMG48052__46__2 or G_AMG45022__46__1.
- Glycerol 3-phosphate + Dodecanoyl-ACP (n-C12:0ACP) => 1-dodecanoyl-sn-glycerol 3-phosphate + Acyl carrier protein in the cytoplasm. Glycerol-3-phosphate acyltransferase (C12:0) (EC 2.3.1.15), encoded by G_AMG47756__46__1.
- Dodecanoyl-ACP (n-C12:0ACP) + 1-dodecanoyl-sn-glycerol 3-phosphate => 1,2-didodecanoyl-sn-glycerol 3-phosphate + Acyl carrier protein in the cytoplasm. 1-tetradecanoyl-sn-glycerol 3-phosphate O-acyltransferase (n-C12:0) (EC 2.3.1.51), encoded by G_AMG43770__46__1 or G_AMG43534__46__1.
- H+ + CTP + 1,2-didodecanoyl-sn-glycerol 3-phosphate => CDP-1,2-didodecanoylglycerol + Diphosphate in the cytoplasm. CDP-diacylglycerol synthetase (n-C12:0) (EC 2.7.7.41), encoded by G_AMG47015__46__1.
- CDP-1,2-didodecanoylglycerol + Glycerol 3-phosphate => H+ + CMP + Phosphatidylglycerophosphate (didodecanoyl, n-C12:0) in the cytoplasm. Phosphatidylglycerol synthase (n-C12:0) (EC 2.7.8.5), encoded by G_AMG45677__46__1.
- H2O + Phosphatidylglycerophosphate (didodecanoyl, n-C12:0) => Phosphate + Phosphatidylglycerol (didodecanoyl, n-C12:0) in the cytoplasm. Phosphatidylglycerol phosphate phosphatase (n-C14:0) (EC 3.1.3.27), encoded by G_AMG44977__46__1.
- CDP-1,2-didodecanoylglycerol + L-Serine => H+ + Phosphatidylserine (didodecanoyl, n-C12:0) + CMP in the cytoplasm. Phosphatidylserine syntase (n-C12:0) (EC 2.7.8.8), encoded by G_AMG43289__46__1.
- H+ + Phosphatidylserine (didodecanoyl, n-C12:0) => Phosphatidylethanolamine (didodecanoyl, n-C12:0) + CO2 in the cytoplasm. Phosphatidylserine decarboxylase (n-C12:0) (EC 4.1.1.65), encoded by G_AMG46697__46__1.
- Glycerol 3-phosphate + Dodecanoly-phosphate (n-C12:0) => H+ + Phosphate + 1-dodecanoyl-sn-glycerol 3-phosphate in the cytoplasm. Acyl-phosphate:glycerol-3-phosphate acyltransferase (C12:0), encoded by G_AMG46583__46__1.
- Glycerol 3-phosphate + Octadecanoyl-phosphate (n-C18:0) => H+ + Phosphate + 1-octadecanoyl-sn-glycerol 3-phosphate in the cytoplasm. Acyl-phosphate:glycerol-3-phosphate acyltransferase (C18:0), encoded by G_AMG46583__46__1.
- Octadecanoyl-ACP (n-C18:0ACP) + 1-octadecanoyl-sn-glycerol 3-phosphate => 1,2-dioctadecanoyl-sn-glycerol 3-phosphate + Acyl carrier protein in the cytoplasm. 1-octadecanoyl-sn-glycerol 3-phosphate O-acyltransferase (n-C18:0) (EC 2.3.1.51), encoded by G_AMG43770__46__1 or G_AMG43534__46__1.
- H+ + CTP + 1,2-dioctadecanoyl-sn-glycerol 3-phosphate => CDP-1,2-dioctadecanoylglycerol + Diphosphate in the cytoplasm. CDP-diacylglycerol synthetase (n-C18:0) (EC 2.7.7.41), encoded by G_AMG47015__46__1.
- L-Serine + CDP-1,2-dioctadecanoylglycerol => H+ + Phosphatidylserine (dioctadecanoyl, n-C18:0) + CMP in the cytoplasm. Phosphatidylserine syntase (n-C18:0) (EC 2.7.8.8), encoded by G_AMG43289__46__1.
- H+ + Phosphatidylserine (dioctadecanoyl, n-C18:0) => Phosphatidylethanolamine (dioctadecanoyl, n-C18:0) + CO2 in the cytoplasm. Phosphatidylserine decarboxylase (n-C18:0) (EC 4.1.1.65), encoded by G_AMG46697__46__1.
- Glycerol 3-phosphate + Hexadecanoyl-phosphate (n-C16:1) => H+ + Phosphate + 1-hexadec-9-enoyl-sn-glycerol 3-phosphate in the cytoplasm. Acyl-phosphate:glycerol-3-phosphate acyltransferase (C16:1), encoded by G_AMG46583__46__1.
- Glycerol 3-phosphate + Hexadecanoyl-phosphate (n-C16:0) => H+ + 1-hexadecanoyl-sn-glycerol 3-phosphate + Phosphate in the cytoplasm. Acyl-phosphate:glycerol-3-phosphate acyltransferase (C16:0), encoded by G_AMG46583__46__1.
- Glycerol 3-phosphate + Octadecanoyl-phosphate (n-C18:1) => 1-octadec-11-enoyl-sn-glycerol 3-phosphate + H+ + Phosphate in the cytoplasm. Acyl-phosphate:glycerol-3-phosphate acyltransferase (C18:1), encoded by G_AMG46583__46__1.
- Glycerol 3-phosphate + Tetradecanoyl-phosphate (n-C14:1) => H+ + Phosphate + 1-tetradec-7-enoyl-sn-glycerol 3-phosphate in the cytoplasm. Acyl-phosphate:glycerol-3-phosphate acyltransferase (C14:1), encoded by G_AMG46583__46__1.
- Glycerol 3-phosphate + Tetradecanoyl-phosphate (n-C14:0) => H+ + Phosphate + 1-tetradecanoyl-sn-glycerol 3-phosphate in the cytoplasm. Acyl-phosphate:glycerol-3-phosphate acyltransferase (C14:0), encoded by G_AMG46583__46__1.
- Glycerol 3-phosphate + Octadecanoyl-ACP (n-C18:0ACP) => 1-octadecanoyl-sn-glycerol 3-phosphate + Acyl carrier protein in the cytoplasm. Glycerol-3-phosphate acyltransferase (C18:0) (EC 2.3.1.15), encoded by G_AMG46583__46__1.
- H2O + Sn-Glycero-3-phospho-1-inositol => H+ + Glycerol 3-phosphate + Myo-Inositol in the cytoplasm. Glycerophosphodiester phosphodiesterase (Glycerophosphoinositol) (EC 3.1.4.44), encoded by G_AVC42978__46__1.
- H2O + Sn-Glycero-3-phosphocholine => H+ + Choline + Glycerol 3-phosphate in the periplasm. Glycerophosphodiester phosphodiesterase (Glycerophosphocholine) (EC 3.1.4.46, 3.1.4.2), encoded by G_AVC42978__46__1.
- H2O + Glycerophosphoserine => H+ + L-Serine + Glycerol 3-phosphate in the periplasm. Glycerophosphodiester phosphodiesterase (Glycerophosphoserine) (EC 3.1.4.46), encoded by G_AVC42978__46__1.
- Glycerophosphoglycerol + H2O => H+ + Glycerol 3-phosphate + Glycerol in the cytoplasm. Glycerophosphodiester phosphodiesterase (Glycerophosphoglycerol) (EC 3.1.4.46), encoded by G_AVC42978__46__1.
- H2O + 2-Acyl-sn-glycero-3-phosphoethanolamine (n-C18:0) => H+ + Octadecanoate (n-C18:0) + Sn-Glycero-3-phosphoethanolamine in the cytoplasm. Lysophospholipase L2 (2-acylglycerophosphoethanolamine, n-C18:0) (EC 3.1.1.5), encoded by G_AVC42469__46__1.
- Sn-Glycero-3-phosphoethanolamine + H2O => H+ + Glycerol 3-phosphate + Ethanolamine in the cytoplasm. Glycerophosphodiester phosphodiesterase (Glycerophosphoethanolamine) (EC 3.1.4.46, 3.1.4.2), encoded by G_AVC42978__46__1.
- Octadecanoate (n-C18:0) + 2-Acyl-sn-glycero-3-phosphoglycerol (n-C18:0) + ATP => Diphosphate + Phosphatidylglycerol (dioctadecanoyl, n-C18:0) + AMP in the cytoplasm. 2-acyl-glycerophospho-glycerol acyltransferase (n-C18:0), encoded by G_AVC42448__46__1.
- Octadecanoate (n-C18:0) + ATP + 2-Acyl-sn-glycero-3-phosphoethanolamine (n-C18:0) => Diphosphate + Phosphatidylethanolamine (dioctadecanoyl, n-C18:0) + AMP in the cytoplasm. 2-acyl-glycerophospho-ethanolamine acyltransferase (n-C18:0) (EC 2.3.1.40), encoded by G_AVC42407__46__1 or G_AMG45848__46__1 or G_AMG45657__46__1 or G_AMG46414__46__2 or G_AMG45297__46__1 or G_AVC42448__46__1.
- Applipoprotein + Phosphatidylethanolamine (dihexadecanoyl, n-C16:0) => Lipoprotein + 2-Acyl-sn-glycero-3-phosphoethanolamine (n-C16:0) in the periplasm. Apolipoprotein N-acyltransferase (phosphatidylethanolamine, periplasm), encoded by G_AMG45207__46__1.
- H2O + Phosphatidylglycerophosphate (ditetradecanoyl, n-C14:0) => Phosphatidylglycerol (ditetradecanoyl, n-C14:0) + Phosphate in the periplasm. Phosphatidylglycerol phosphate phosphatase (periplasm, n-C14:0), encoded by G_AMG44977__46__1.
- 2 Phosphatidylglycerol (ditetradecanoyl, n-C14:0) <=> Cardiolipin (tetratetradecanoyl, n-C14:0) + Glycerol in the periplasm. Cardiolipin synthase (periplasmic, n-C14:0), encoded by G_AMG46801__46__1 or G_AMG44367__46__1 or G_AVC42777__46__1.
- 2 Phosphatidylglycerol (dioctadec-11-enoyl, n-C18:1) <=> Glycerol + Cardiolipin (tetraoctadec-11-enoyl, n-C18:1) in the periplasm. Cardiolipin synthase (periplasmic, n-C18:1), encoded by G_AMG46801__46__1 or G_AVC42777__46__1.
- 2 Phosphatidylglycerol (ditetradec-7-enoyl, n-C14:1) <=> Cardiolipin (tetratetradec-7-enoyl, n-C14:1) + Glycerol in the periplasm. Cardiolipin synthase (periplasmic, n-C14:1), encoded by G_AMG46801__46__1 or G_AMG44367__46__1 or G_AVC42777__46__1.
- 2 Phosphatidylglycerol (dihexadec-9-enoyl, n-C16:1) <=> Glycerol + Cardiolipin (tetrahexadec-9-enoyl, n-C16:1) in the periplasm. Cardiolipin synthase (periplasmic, n-C16:1), no gene assigned.
- H2O + Cardiolipin (tetrahexadec-9-enoyl, n-C16:1) => H+ + 1,2-dihexadec-9-enoyl-sn-glycerol 3-phosphate + Phosphatidylglycerol (dihexadec-9-enoyl, n-C16:1) in the periplasm. Cardiolipin hydrolase (periplasm, n-C16:1), no gene assigned.
- 2 Phosphatidylglycerol (dioctadecanoyl, n-C18:0) <=> Glycerol + Cardiolipin (tetraoctadecanoyl, n-C18:0) in the periplasm. Cardiolipin synthase (periplasmic, n-C18:0), encoded by G_AMG46801__46__1.
- 2 Phosphatidylglycerol (didodecanoyl, n-C12:0) <=> Cardiolipin (tetradodecanoyl, n-C12:0) + Glycerol in the periplasm. Cardiolipin synthase (periplasmic, n-C12:0), encoded by G_AMG46801__46__1.
- 2 Phosphatidylglycerol (dihexadecanoyl, n-C16:0) <=> Glycerol + Cardiolipin (tetrahexadecanoyl, n-C16:0) in the periplasm. Cardiolipin synthase (periplasmic, n-C16:0), encoded by G_AMG46801__46__1.
- H2O + Phosphatidylglycerophosphate (ditetradec-7-enoyl, n-C14:1) => Phosphatidylglycerol (ditetradec-7-enoyl, n-C14:1) + Phosphate in the periplasm. Phosphatidylglycerol phosphate phosphatase (periplasm, n-C14:1), encoded by G_AMG44977__46__1.
- H2O + Phosphatidylglycerol (ditetradec-7-enoyl, n-C14:1) => H+ + Tetradecenoate (n-C14:1) + 1-Acyl-sn-glycero-3-phosphoglycerol (n-C14:1) in the periplasm. Phospholipase A2 (phosphatidylglycerol, n-C14:1) (periplasm), encoded by G_AMG45704__46__1.
- H2O + 1-Acyl-sn-glycero-3-phosphoglycerol (n-C14:1) => H+ + Tetradecenoate (n-C14:1) + Glycerophosphoglycerol in the periplasm. Lysophospholipase L1 (2-acylglycerophosphoglycerol, n-C14:1) (periplasm), encoded by G_AMG46595__46__2.